Organism: Escherichia coli (strain SMS-3-5 / SECEC)
Category: Metabolite Pathway / Metabolic
Propagated by homology from SMP0641448

Description
Phospholipids are membrane components in E. coli. The major phospholipids of E. coli are phosphatidylethanolamine, phosphatidylglycerol, and cardiolipin. All phospholipids contain sn-glycerol-3-phosphate esterified with fatty acids at the sn-1 and sn-2 positions. The reaction starts from a glycerone phosphate (dihydroxyacetone phosphate) produced in glycolysis. The glycerone phosphate is transformed into an sn-glycerol 3-phosphate (glycerol 3 phosphate) by NADPH-driven glycerol-3-phosphate dehydrogenase. sn-Glycerol 3-phosphate is transformed to a 1-acyl-sn-glycerol 3-phosphate (lysophosphatidic acid). This can be achieved by an sn-glycerol-3-phosphate acyltransferase that interacts either with a long-chain acyl-CoA or with an acyl-[acp]. The 1-acyl-sn-glycerol 3-phosphate is transformed into a 1,2-diacyl-sn-glycerol 3-phosphate (phosphatidic acid) through a 1-acylglycerol-3-phosphate O-acyltransferase. This compound is then converted into a CPD-diacylglycerol through a CTP phosphatidate cytididyltransferase. CPD-diacylglycerol can be transformed either into an L-1-phosphatidylserine or an L-1-phosphatidylglycerol-phosphate through a phosphatidylserine synthase or a phosphatidylglycerophosphate synthase, respectively. The L-1-phosphatidylserine transforms into L-1-phosphatidylethanolamine through a phosphatidylserine decarboxylase. On the other hand, L-1-phosphatidylglycerol-phosphate gets transformed into an L-1-phosphatidyl-glycerol through a phosphatidylglycerophosphatase. These 2 products combine to produce a cardiolipin and an ethanolamine. The L-1 phosphatidyl-glycerol can also interact with cardiolipin synthase resulting in a glycerol and a cardiolipin.

References
PMID 18708504

Pathway: Cardiolipin Biosynthesis CL(16:1(9Z)/14:0/14:0/19:0cycw7) (SMP0669281)